platensimycin biosynthesis in Serinicoccus marinus
Subsystem of Serinicoccus-marinus (paromita98/RECONSTRUCTION-OF-GENOME-SCALE-METABOLIC-MODEL), a genome-scale metabolic model of Serinicoccus marinus. It holds 62 reactions and 6 genes.

- ATP + L-Aspartate <-> ADP + 4-Phospho-L-aspartate in the cytosol. ATP:L-aspartate 4-phosphotransferase (EC 2.7.2.4), encoded by NZ_CP043808_1_2231204_2232415. KEGG R00480; MetaNetX MNXR96085.
- Phosphate + NADP + L-Aspartate4-semialdehyde <-> H+ + NADPH + 4-Phospho-L-aspartate in the cytosol. L-Aspartate-4-semialdehyde:NADP+ oxidoreductase (phosphorylating) (EC 1.2.1.11), encoded by NZ_CP043808_1_2232523_2233602. KEGG R02291; MetaNetX MNXR96039.
- CoA + 3-Oxoadipyl-CoA -> Acetyl-CoA + Succinyl-CoA in the cytosol. Succinyl-CoA:acetyl-CoA C-acyltransferase (EC 2.3.1.9, 2.3.1.16), encoded by NZ_CP043808_1_2551709_2550459 or NZ_CP043808_1_568861_567644. KEGG R00829; MetaNetX MNXR94967.
- Acetyl-CoA + Propionyl-CoA <-> CoA + 2-Methylacetoacetyl-CoA in the cytosol. acetyl-CoA:propanoyl-CoA 2-C-acetyltransferase (EC 2.3.1.9, 2.3.1.16), encoded by NZ_CP043808_1_2551709_2550459 or NZ_CP043808_1_568861_567644. KEGG R00927; MetaNetX MNXR95195.
- Acetyl-CoA + Butyryl-CoA <-> CoA + 3-Oxohexanoyl-CoA in the cytosol. butanoyl-CoA:acetyl-CoA C-butanoyltransferase (EC 2.3.1.9, 2.3.1.16), encoded by NZ_CP043808_1_2551709_2550459 or NZ_CP043808_1_568861_567644. KEGG R01177; MetaNetX MNXR95196.
- NAD + (S)-Hydroxyhexanoyl-CoA <-> H+ + NADH + 3-Oxohexanoyl-CoA in the cytosol. (S)-Hydroxyhexanoyl-CoA:NAD+ oxidoreductase (EC 1.1.1.211), encoded by NZ_CP043808_1_235633_234791 or NZ_CP043808_1_659720_661366. KEGG R04748; MetaNetX MNXR100543.
- Acetyl-CoA + Octanoyl-CoA <-> CoA + 3-Oxodecanoyl-CoA in the cytosol. Octanoyl-CoA:acetyl-CoA C-acyltransferase (EC 2.3.1.9, 2.3.1.16), encoded by NZ_CP043808_1_2551709_2550459 or NZ_CP043808_1_568861_567644. KEGG R03778; MetaNetX MNXR95198.
- NAD + (S)-Hydroxydecanoyl-CoA <-> H+ + NADH + 3-Oxodecanoyl-CoA in the cytosol. (S)-Hydroxydecanoyl-CoA:NAD+ oxidoreductase (EC 1.1.1.211), encoded by NZ_CP043808_1_235633_234791 or NZ_CP043808_1_659720_661366. KEGG R04743; MetaNetX MNXR100545.
- Acetyl-CoA + Myristoyl-CoA <-> CoA + 3-Oxopalmitoyl-CoA in the cytosol. myristoyl-CoA:acetylCoA C-myristoyltransferase (EC 2.3.1.9, 2.3.1.16), encoded by NZ_CP043808_1_2551709_2550459 or NZ_CP043808_1_568861_567644. KEGG R03991; MetaNetX MNXR95203.
- NAD + (S)-3-Hydroxyhexadecanoyl-CoA <-> H+ + NADH + 3-Oxopalmitoyl-CoA in the cytosol. (S)-3-Hydroxyhexadecanoyl-CoA:NAD+ oxidoreductase (EC 1.1.1.211), encoded by NZ_CP043808_1_235633_234791 or NZ_CP043808_1_659720_661366. KEGG R04737; MetaNetX MNXR100548.
- Acetyl-CoA + Decanoyl-CoA <-> CoA + 3-Oxododecanoyl-CoA in the cytosol. Decanoyl-CoA:acetyl-CoA C-acyltransferase (EC 2.3.1.9, 2.3.1.16), encoded by NZ_CP043808_1_2551709_2550459 or NZ_CP043808_1_568861_567644. KEGG R04742; MetaNetX MNXR95200.
- NAD + (S)-3-Hydroxydodecanoyl-CoA <-> H+ + NADH + 3-Oxododecanoyl-CoA in the cytosol. (S)-3-Hydroxydodecanoyl-CoA:NAD+ oxidoreductase (EC 1.1.1.211), encoded by NZ_CP043808_1_235633_234791 or NZ_CP043808_1_659720_661366. KEGG R04741; MetaNetX MNXR100546.
- Acetyl-CoA + Hexanoyl-CoA <-> CoA + 3-Oxooctanoyl-CoA in the cytosol. Hexanoyl-CoA:acetyl-CoA C-acyltransferase (EC 2.3.1.9, 2.3.1.16), encoded by NZ_CP043808_1_2551709_2550459 or NZ_CP043808_1_568861_567644. KEGG R04747; MetaNetX MNXR109092.
- NAD + (S)-Hydroxyoctanoyl-CoA <-> H+ + NADH + 3-Oxooctanoyl-CoA in the cytosol. (S)-Hydroxyoctanoyl-CoA:NAD+ oxidoreductase (EC 1.1.1.211), encoded by NZ_CP043808_1_235633_234791 or NZ_CP043808_1_659720_661366. KEGG R04745; MetaNetX MNXR100544.
- CoA + Benzoyl acetyl-CoA <-> H+ + Acetyl-CoA + Benzoyl-CoA in the cytosol. rxn03796 (EC 2.3.1.9, 2.3.1.16), encoded by NZ_CP043808_1_2551709_2550459 or NZ_CP043808_1_568861_567644. KEGG R05506; MetaNetX MNXR109642.
- Acetyl-CoA + Acyl-CoA <-> CoA + 3-Oxoacyl-CoA in the cytosol. Acyl-CoA:acetyl-CoA C-acyltransferase (EC 2.3.1.9, 2.3.1.16), encoded by NZ_CP043808_1_2551709_2550459 or NZ_CP043808_1_568861_567644. KEGG R00391; MetaNetX MNXR100928.
- NAD + (S)-3-Hydroxyacyl-CoA <-> H+ + NADH + 3-Oxoacyl-CoA in the cytosol. (3S)-3-Hydroxyacyl-CoA:NAD+ oxidoreductase (EC 1.1.1.211), encoded by NZ_CP043808_1_235633_234791 or NZ_CP043808_1_659720_661366. KEGG R01778; MetaNetX MNXR100551.
- Acetyl-CoA + Lauroyl-CoA <-> CoA + 3-Oxotetradecanoyl-CoA in the cytosol. Lauroyl-CoA:acetyl-CoA C-acyltransferase (EC 2.3.1.9, 2.3.1.16), encoded by NZ_CP043808_1_2551709_2550459 or NZ_CP043808_1_568861_567644. KEGG R03858; MetaNetX MNXR95201.
- H+ + NADH + 3-Oxotetradecanoyl-CoA -> NAD + (S)-3-Hydroxytetradecanoyl-CoA in the cytosol. (S)-3-Hydroxytetradecanoyl-CoA:NAD+ oxidoreductase (EC 1.1.1.211), encoded by NZ_CP043808_1_235633_234791 or NZ_CP043808_1_659720_661366. KEGG R04739; MetaNetX MNXR100547.
- (S)-3-Hydroxytetradecanoyl-CoA <-> H2O + (2E)-Tetradecenoyl-CoA in the cytosol. (S)-3-Hydroxytetradecanoyl-CoA hydro-lyase (EC 4.2.1.17), no gene assigned. KEGG R04740; MetaNetX MNXR97891.
- Acetyl-CoA + OPC6-CoA <-> CoA + 3-Oxo-OPC8-CoA in the cytosol. rxn07681 (EC 2.3.1.9, 2.3.1.16), encoded by NZ_CP043808_1_2551709_2550459 or NZ_CP043808_1_568861_567644. KEGG R07891; MetaNetX MNXR111474.
- NAD + 3-Hydroxy-OPC8-CoA <-> H+ + NADH + 3-Oxo-OPC8-CoA in the cytosol. rxn07680 (EC 1.1.1.211), encoded by NZ_CP043808_1_235633_234791 or NZ_CP043808_1_659720_661366. KEGG R07890; MetaNetX MNXR111473.
- Acetyl-CoA + OPC4-CoA <-> CoA + 3-Oxo-OPC6-CoA in the cytosol. rxn07685 (EC 2.3.1.9, 2.3.1.16), encoded by NZ_CP043808_1_2551709_2550459 or NZ_CP043808_1_568861_567644. KEGG R07895; MetaNetX MNXR111478.
- NAD + 3-Hydroxy-OPC6-CoA <-> H+ + NADH + 3-Oxo-OPC6-CoA in the cytosol. rxn07684 (EC 1.1.1.211), encoded by NZ_CP043808_1_235633_234791 or NZ_CP043808_1_659720_661366. KEGG R07894; MetaNetX MNXR111477.
- Acetyl-CoA + (+)-7-Isojasmonic acid CoA <-> CoA + 3-Oxo-OPC4-CoA in the cytosol. rxn07689 (EC 2.3.1.9, 2.3.1.16), encoded by NZ_CP043808_1_2551709_2550459 or NZ_CP043808_1_568861_567644. KEGG R07899; MetaNetX MNXR111482.
- NAD + 3-Hydroxy-OPC4-CoA <-> H+ + NADH + 3-Oxo-OPC4-CoA in the cytosol. rxn07688 (EC 1.1.1.211), encoded by NZ_CP043808_1_235633_234791 or NZ_CP043808_1_659720_661366. KEGG R07898; MetaNetX MNXR111481.
- Acetyl-CoA + (4Z,7Z,10Z,13Z,16Z,19Z)-Docosahexaenoyl-CoA <-> CoA + (6Z,9Z,12Z,15Z,18Z,21Z)-3-Oxotetracosahexa-6,9,12,15,18,21-enoyl-CoA in the cytosol. rxn07727 (EC 2.3.1.9, 2.3.1.16), encoded by NZ_CP043808_1_2551709_2550459 or NZ_CP043808_1_568861_567644. KEGG R07937; MetaNetX MNXR111520.
- Acetyl-CoA + (4Z,7Z,10Z,13Z,16Z)-Docosapentaenoyl-CoA <-> CoA + (6Z,9Z,12Z,15Z,18Z)-3-Oxotetracosapenta-6,9,12,15,18-enoyl-CoA in the cytosol. rxn07743 (EC 2.3.1.9, 2.3.1.16), encoded by NZ_CP043808_1_2551709_2550459 or NZ_CP043808_1_568861_567644. KEGG R07953; MetaNetX MNXR111536.
- CoA + 7-Methyl-3-oxo-6-octenoyl-CoA <-> Acetyl-CoA + 5-Methylhex-4-enoyl-CoA in the cytosol. 7-methyl-3-oxo-6-octenoyl-CoA:acetyl-CoA C-acyltransferase (EC 2.3.1.9, 2.3.1.16), encoded by NZ_CP043808_1_2551709_2550459 or NZ_CP043808_1_568861_567644. KEGG R08091; MetaNetX MNXR111670.
- CoA + 5-Methyl-3-oxo-4-hexenoyl-CoA <-> H+ + Acetyl-CoA + Dimethylacryloyl-CoA in the cytosol. 3-methylcrotonyl-CoA:acetyl-CoA C-acyltransferase (EC 2.3.1.9, 2.3.1.16), encoded by NZ_CP043808_1_2551709_2550459 or NZ_CP043808_1_568861_567644. KEGG R08095; MetaNetX MNXR111674.
- 3-Hydroxyisovaleryl-CoA <-> H2O + H+ + Dimethylacryloyl-CoA in the cytosol. 3-Hydroxyisopentyl-CoA hydro-lyase (EC 4.2.1.17), no gene assigned. KEGG R04137; MetaNetX MNXR97882.
- NAD + (S)-3-Hydroxybutyryl-CoA <-> H+ + NADH + Acetoacetyl-CoA in the cytosol. (S)-3-Hydroxybutanoyl-CoA:NAD+ oxidoreductase (EC 1.1.1.35), encoded by NZ_CP043808_1_235633_234791 or NZ_CP043808_1_659720_661366. KEGG R01975; MetaNetX MNXR100541.
- 3-Hydroxypropanoyl-CoA <-> H2O + Acrylyl-CoA in the cytosol. 3-Hydroxypropionyl-CoA hydro-lyase (EC 4.2.1.17), no gene assigned. KEGG R03045; MetaNetX MNXR100691.
- (S)-3-Hydroxydodecanoyl-CoA <-> H2O + (2E)-Dodecenoyl-CoA in the cytosol. (S)-3-Hydroxydodecanoyl-CoA hydro-lyase (EC 4.2.1.17), no gene assigned. KEGG R04170; MetaNetX MNXR97890.
- 2-methyl-3-hydroxy-butyryl-CoA <-> H2O + Tiglyl-CoA in the cytosol. (2S,3S)-3-Hydroxy-2-methylbutanoyl-CoA hydro-liase (EC 4.2.1.17), no gene assigned. KEGG R04204; MetaNetX MNXR97894.
- H2O + H+ + Tiglyl-CoA <-> 3-Hydroxy-2-methyl-butyryl-CoA in the cytosol. Enoyl-CoA-hydratase-1 (EC 4.2.1.17), no gene assigned.
- H2O + Methacrylyl-CoA <-> (S)-3-Hydroxyisobutyryl-CoA in the cytosol. (S)-3-Hydroxyisobutyryl-CoA hydro-lyase (EC 4.2.1.17), no gene assigned. MetaNetX MNXR97885.
- (S)-3-Hydroxyhexadecanoyl-CoA <-> H2O + (2E)-Hexadecenoyl-CoA in the cytosol. (S)-3-Hydroxyhexadecanoyl-CoA hydro-lyase (EC 4.2.1.17), no gene assigned. KEGG R04738; MetaNetX MNXR97892.
- (S)-Hydroxydecanoyl-CoA <-> H2O + (2E)-Decenoyl-CoA in the cytosol. (S)-Hydroxydecanoyl-CoA hydro-lyase (EC 4.2.1.17), no gene assigned. KEGG R04744; MetaNetX MNXR97889.
- (S)-Hydroxyoctanoyl-CoA <-> H2O + (2E)-Octenoyl-CoA in the cytosol. (S)-Hydroxyoctanoyl-CoA hydro-lyase (EC 4.2.1.17), no gene assigned. KEGG R04746; MetaNetX MNXR97888.
- (S)-Hydroxyhexanoyl-CoA <-> H2O + (2E)-Hexenoyl-CoA in the cytosol. (S)-Hydroxyhexanoyl-CoA hydro-lyase (EC 4.2.1.17), no gene assigned. KEGG R04749; MetaNetX MNXR97886.
- NAD + 3alpha,7alpha,24-Trihydroxy-5beta-cholestanoyl-CoA <-> H+ + NADH + 3alpha,7alpha-Dihydroxy-5beta-24-oxocholestanoyl-CoA in the cytosol. 3alpha,7alpha,24-trihydroxy-5beta-cholestanoyl-CoA:NAD+ oxidoreductase (EC 1.1.1.35), encoded by NZ_CP043808_1_235633_234791 or NZ_CP043808_1_659720_661366. KEGG R04810; MetaNetX MNXR109134.
- CoA + 3alpha,7alpha-Dihydroxy-5beta-24-oxocholestanoyl-CoA -> Propionyl-CoA + Chenodeoxyglycocholoyl-CoA in the cytosol. acetyl-CoA C-acyltransferase, putative / 3-ketoacyl-CoA thiolase, putative (EC 2.3.1.9, 2.3.1.16), encoded by NZ_CP043808_1_2551709_2550459 or NZ_CP043808_1_568861_567644.
- NAD + 3alpha,7alpha,12alpha,24-Tetrahydroxy-5beta-cholestanoyl-CoA <-> H+ + NADH + 3alpha,7alpha,12alpha-Trihydroxy-5beta-24-oxocholestanoyl-CoA in the cytosol. 3alpha,7alpha,12alpha,24-tetrahydroxy-5beta-cholestanoyl-CoA:NAD+ oxidoreductase (EC 1.1.1.35), encoded by NZ_CP043808_1_235633_234791 or NZ_CP043808_1_659720_661366. KEGG R04812; MetaNetX MNXR109136.
- NAD + (24R,25R)-3alpha,7alpha,12alpha,24-Tetrahydroxy-5beta-cholestan-26- oyl-CoA <-> H+ + NADH + 3alpha,7alpha,12alpha-Trihydroxy-5beta-24-oxocholestanoyl-CoA in the cytosol. 3alpha,7alpha,12alpha,24-tetrahydroxy-5beta-cholestanoyl-CoA:NAD+ oxidoreductase (EC 1.1.1.35), encoded by NZ_CP043808_1_235633_234791 or NZ_CP043808_1_659720_661366.
- NAD + (Hydroxymethylphenyl)succinyl-CoA <-> H+ + NADH + Benzoylsuccinyl-CoA in the cytosol. (3S)-3-Hydroxyacyl-CoA:NAD+ oxidoreductase (EC 1.1.1.35), encoded by NZ_CP043808_1_235633_234791 or NZ_CP043808_1_659720_661366. KEGG R05575; MetaNetX MNXR109693.
- H2O + cis-2-Methyl-5-isopropylhexa-2,5-dienoyl-CoA <-> 3-Hydroxy-2,6-dimethyl-5-methylene-heptanoyl-CoA in the cytosol. cis-2-Methyl-5-isopropylhexa-2,5-dienoyl-CoA hydro-lyase (EC 4.2.1.17), no gene assigned. KEGG R06411; MetaNetX MNXR110228.
- H2O + trans-2-Methyl-5-isopropylhexa-2,5-dienoyl-CoA <-> 3-Hydroxy-2,6-dimethyl-5-methylene-heptanoyl-CoA in the cytosol. trans-2-Methyl-5-isopropylhexa-2,5-dienoyl-CoA hydro-lyase (EC 4.2.1.17), no gene assigned. KEGG R06412; MetaNetX MNXR110229.
- H+ + NADH + 3-Oxoadipyl-CoA -> NAD + (3S)-3-Hydroxyadipyl-CoA in the cytosol. (S)-3-hydroxyacyl-CoA:NAD+ oxidoreductase (EC 1.1.1.35), encoded by NZ_CP043808_1_235633_234791 or NZ_CP043808_1_659720_661366. KEGG R06941; MetaNetX MNXR100555.
- H2O + 5-Carboxy-2-pentenoyl-CoA <-> H+ + (3S)-3-Hydroxyadipyl-CoA in the cytosol. (3S)-3-hydroxyacyl-CoA hydro-lyase (EC 4.2.1.17), no gene assigned. MetaNetX MNXR110666.
- (S)-3-Hydroxyacyl-CoA <-> H2O + trans-2-Enoyl-CoA in the cytosol. (3S)-3-Hydroxyacyl-CoA hydro-lyase (EC 4.2.1.17), no gene assigned. KEGG R02685; MetaNetX MNXR107667.
- (R)-3-Hydroxyacyl-CoA <-> H2O + cis-2,3-Dehydroacyl-CoA in the cytosol. (3R)-3-Hydroxyacyl-CoA hydro-lyase (EC 4.2.1.17), no gene assigned. KEGG R03224; MetaNetX MNXR108030.
- 3-Hydroxy-OPC8-CoA <-> H2O + trans-2-Enoyl-OPC8-CoA in the cytosol. rxn07679 (EC 4.2.1.17), no gene assigned. KEGG R07889; MetaNetX MNXR111472.
- 3-Hydroxy-OPC6-CoA <-> H2O + trans-2-Enoyl-OPC6-CoA in the cytosol. rxn07683 (EC 4.2.1.17), no gene assigned. KEGG R07893; MetaNetX MNXR111476.
- 3-Hydroxy-OPC4-CoA <-> H2O + trans-2-Enoyl-OPC4-CoA in the cytosol. rxn07687 (EC 4.2.1.17), no gene assigned. KEGG R07897; MetaNetX MNXR111480.
- H2O + (2E)-5-Methylhexa-2,4-dienoyl-CoA <-> 3-Hydroxy-5-methylhex-4-enoyl-CoA in the cytosol. 3-hydroxy-5-methylhex-4-enoyl-CoA hydro-lyase (EC 4.2.1.17), no gene assigned. KEGG R08093; MetaNetX MNXR111672.
- NAD + 3-Hydroxy-5-methylhex-4-enoyl-CoA <-> H+ + NADH + 5-Methyl-3-oxo-4-hexenoyl-CoA in the cytosol. 3-hydroxy-5-methylhex-4-enoyl-CoA:NAD+ oxidoreductase (EC 1.1.1.35), encoded by NZ_CP043808_1_235633_234791 or NZ_CP043808_1_659720_661366. KEGG R08094; MetaNetX MNXR111673.
- (S)-3-Hydroxyoctadecanoyl-CoA <-> H2O + (2E)-Octadecenoyl-CoA in the cytosol. 3-hydroxyacyl-CoA dehydratase (3-hydroxyoctadecanoyl-CoA) (EC 4.2.1.17), no gene assigned.
- NAD + (S)-3-Hydroxyoctadecanoyl-CoA -> H+ + NADH + 3-Oxostearoyl-CoA in the cytosol. 3-hydroxyacyl-CoA dehydrogenase (3-oxooctadecanoyl-CoA) (EC 1.1.1.35), encoded by NZ_CP043808_1_235633_234791 or NZ_CP043808_1_659720_661366.
- CoA + 3-Oxostearoyl-CoA -> H+ + Acetyl-CoA + Palmitoyl-CoA in the cytosol. 3-ketoacyl-CoA thiolase (EC 2.3.1.9, 2.3.1.16), encoded by NZ_CP043808_1_2551709_2550459 or NZ_CP043808_1_568861_567644.
- H2O + H+ + Methacrylyl-CoA <-> 3-Hydroxyisobutyryl-CoA in the cytosol. Enoyl-CoA hydratase (EC 4.2.1.17), no gene assigned.
- NAD + (2R)-3-hydroxy-2-methylpropanoate <-> H+ + NADH + (2S)-2-methyl-3-oxopropanoate in the cytosol. 3-Hydroxy-2-methylpropanoate:NAD+ oxidoreductase (EC 1.1.1.35), encoded by NZ_CP043808_1_235633_234791 or NZ_CP043808_1_659720_661366.

Genes: NZ_CP043808_1_2231204_2232415, NZ_CP043808_1_2551709_2550459, NZ_CP043808_1_568861_567644, NZ_CP043808_1_235633_234791, NZ_CP043808_1_659720_661366, NZ_CP043808_1_2232523_2233602